One subsystem of Prokaryote_Universal (emmamglass/reconstructor), a genome-scale metabolic model of an organism or community that the file does not name: 4 reactions.
The model file names no subsystems; reactions are grouped by the subsystem or pathway that their identifiers have in BiGG, VMH, KEGG or MetaCyc, so a group may be only a fragment of its pathway.

1. Octadecanal alkane-lyase, EC 4.1.99.5
   H+ + Octadecanal <=> CO + Heptadecane  (cytosol)

2. OCTADECANAL-DECARBONYLASE-RXN, EC 4.1.99.5
   H+ + Octadecanal <=> CO + Heptadecane  (cytosol)

3. Stearate-[Acyl-Carrier-Protein] Ligase, EC 6.2.1.20
   ATP + ocdca + ACP <=> PPi + AMP + 2 H+ + Octadecanoyl-ACP  (cytosol)

4. Octadecanal Alkane-Lyase
   2 NADPH + O2 + H+ + Octadecanal => H2O + 2 NADP + Formate + Heptadecane  (cytosol)

Subsystem: heptadecane biosynthesis